A KEGG organism pathway
Organism: Acinetobacter baumannii ZW85-1 (Prokaryotes > Bacteria > other Gammaproteobacteria > Acinetobacter) (part 3 of 8)
Genes are placed on KEGG's reference pathway by orthology. The organism may not use every step.

## Reaction sequence 19
(3) N-(5-Phospho-D-ribosyl)anthranilate <=> 1-(2-Carboxyphenylamino)-1-deoxy-D-ribulose 5-phosphate (R03509, EC 5.3.1.24). Catalysed by phosphoribosylanthranilate isomerase: AFM77865.1, P795_2780.
(4) 1-(2-Carboxyphenylamino)-1-deoxy-D-ribulose 5-phosphate <=> Indoleglycerol phosphate. 1-(2-Carboxyphenylamino)-1-deoxy-D-ribulose 5-phosphate <=> Indoleglycerol phosphate + CO2 + H2O (R03508, EC 4.1.1.48). Catalysed by indole-3-glycerol phosphate synthase: P795_5120.
(5) Indoleglycerol phosphate <=> L-Tryptophan. L-Serine + Indoleglycerol phosphate <=> L-Tryptophan + D-Glyceraldehyde 3-phosphate + H2O (R02722, EC 4.2.1.20). Catalysed by tryptophan synthase alpha chain: P795_2810; tryptophan synthase beta chain: P795_2785, P795_8765.

## Reaction sequence 20
(1) Acetyl-CoA + Oxaloacetate <=> Citrate. Reaction R00351 (P795_3585, P795_16835), as in step 1 of reaction sequence 3.
(2) Citrate <=> cis-Aconitate. Reaction R01325 (P795_6310, P795_14625), as in step 2 of reaction sequence 3.
(3) cis-Aconitate <=> Isocitrate. Reaction R01900 (P795_6310, P795_14625), as in step 2 of reaction sequence 3.
(4) Isocitrate <=> Glyoxylate. Isocitrate <=> Succinate + Glyoxylate (R00479, EC 4.1.3.1). Catalysed by isocitrate/methylisocitrate lyase: P795_12675.
(5) Acetyl-CoA + Glyoxylate <=> (S)-Malate. (S)-Malate + CoA <=> Acetyl-CoA + H2O + Glyoxylate (R00472, EC 2.3.3.9). Catalysed by malate synthase: P795_9265.
(6) (S)-Malate <=> Oxaloacetate. Reaction R00342 (P795_2300), as in step 10 of reaction sequence 3.

## Reaction sequence 21
(1) L-Aspartate <=> 4-Phospho-L-aspartate. Reaction R00480 (P795_11610), as in step 1 of reaction sequence 8.
(2) 4-Phospho-L-aspartate <=> L-Aspartate 4-semialdehyde. Reaction R02291 (P795_15155), as in step 2 of reaction sequence 8.
(3) L-Aspartate 4-semialdehyde <=> L-Homoserine. L-Homoserine + NAD+ <=> L-Aspartate 4-semialdehyde + NADH + H+ (R01773, EC 1.1.1.3). Catalysed by homoserine dehydrogenase: P795_16050, P795_8675. Alternatively: L-Homoserine + NADP+ <=> L-Aspartate 4-semialdehyde + NADPH + H+ (R01775, EC 1.1.1.3). Catalysed by homoserine dehydrogenase: P795_16050, P795_8675.
(4) L-Homoserine <=> O-Phospho-L-homoserine. ATP + L-Homoserine <=> ADP + O-Phospho-L-homoserine (R01771, EC 2.7.1.39). Catalysed by phosphoserine / homoserine phosphotransferase: P795_3275; homoserine kinase type II: P795_1205.
(5) O-Phospho-L-homoserine <=> L-Threonine. O-Phospho-L-homoserine + H2O <=> L-Threonine + Orthophosphate (R01466, EC 4.2.3.1). Catalysed by threonine synthase: P795_16055.

## Reaction sequence 22
(1) Xanthine <=> Urate. Xanthine + NAD+ + H2O <=> Urate + NADH + H+ (R02103, EC 1.17.1.4). Catalysed by xanthine dehydrogenase small subunit: P795_5100; xanthine dehydrogenase large subunit: P795_5105.
(2) Urate <=> 5-Hydroxyisourate. Urate + NADH + H+ + Oxygen <=> 5-Hydroxyisourate + NAD+ + H2O (R09514, EC 1.14.13.113). Catalysed by FAD-dependent urate hydroxylase: P795_0640.
(3) 5-Hydroxyisourate <=> 5-Hydroxy-2-oxo-4-ureido-2,5-dihydro-1H-imidazole-5-carboxylate. 5-Hydroxyisourate + H2O <=> 5-Hydroxy-2-oxo-4-ureido-2,5-dihydro-1H-imidazole-5-carboxylate (R06601, EC 3.5.2.17). Catalysed by 5-hydroxyisourate hydrolase: P795_0655.
(4) 5-Hydroxy-2-oxo-4-ureido-2,5-dihydro-1H-imidazole-5-carboxylate <=> (S)-Allantoin. 5-Hydroxy-2-oxo-4-ureido-2,5-dihydro-1H-imidazole-5-carboxylate <=> (S)-Allantoin + CO2 (R06604, EC 4.1.1.97). Catalysed by 2-oxo-4-hydroxy-4-carboxy-5-ureidoimidazoline decarboxylase: P795_0660.
(5) (S)-Allantoin <=> Allantoate. (S)-Allantoin + H2O <=> Allantoate (R02425, EC 3.5.2.5). Catalysed by allantoinase: P795_0665.
(6) Allantoate <=> Urea. Allantoate + H2O <=> (S)-Ureidoglycolate + Urea (R02422, EC 3.5.3.4). Catalysed by allantoicase: P795_0635.

## Reaction sequence 23
(1) UDP <=> dUDP. Reaction R02018 (P795_13970, P795_18135, P795_13980, P795_18130), as in step 7 of reaction sequence 13.
(2) dUDP <=> dUTP. Reaction R02331 (P795_14800), as in step 8 of reaction sequence 13.
(3) dUTP <=> dUMP. dUTP + H2O <=> dUMP + Diphosphate (R02100, EC 3.6.1.23). Catalysed by dUTP diphosphatase: P795_13335.
(4) dUMP <=> dTMP. dUMP + 5,10-Methylenetetrahydrofolate <=> Dihydrofolate + dTMP (R02101, EC 2.1.1.45). Catalysed by thymidylate synthase: P795_15000.
(5) dTMP <=> dTDP. ATP + dTMP <=> ADP + dTDP (R02094, EC 2.7.4.9). Catalysed by dTMP kinase: P795_4320.
(6) dTDP <=> dTTP. ATP + dTDP <=> ADP + dTTP (R02093, EC 2.7.4.6). Catalysed by nucleoside-diphosphate kinase: P795_14800.

## Reaction sequence 24 (genes listed for only part of it)
(1) AMP <=> IMP. Reaction R00181. No gene is listed for this step.
(2) IMP <=> Inosine. IMP + H2O <=> Inosine + Orthophosphate (R01126, EC 3.1.3.5, 3.1.3.-). Catalysed by 5'-nucleotidase: P795_8410; 5'/3'-nucleotidase: P795_4790; GMP/IMP 5'-nucleotidase: P795_7060.
(3) From the substrate of step 1: AMP <=> Adenosine. AMP + H2O <=> Adenosine + Orthophosphate (R00183, EC 3.1.3.5). Catalysed by 5'-nucleotidase: P795_8410; 5'/3'-nucleotidase: P795_4790.
(4) Adenosine <=> Inosine. Adenosine + H2O <=> Inosine + Ammonia (R01560, EC 3.5.4.4). Catalysed by adenosine deaminase: P795_14140; purine-nucleoside/S-methyl-5'-thioadenosine phosphorylase / adenosine deaminase: P795_13505.
(5) Inosine <=> Hypoxanthine. Inosine + Orthophosphate <=> Hypoxanthine + alpha-D-Ribose 1-phosphate (R01863, EC 2.4.2.1). Catalysed by purine-nucleoside/S-methyl-5'-thioadenosine phosphorylase / adenosine deaminase: P795_13505; purine/pyrimidine-nucleoside phosphorylase: P795_15660.
(6) Hypoxanthine <=> Xanthine. Hypoxanthine + NAD+ + H2O <=> Xanthine + NADH + H+ (R01768, EC 1.17.1.4). Catalysed by xanthine dehydrogenase small subunit: P795_5100; xanthine dehydrogenase large subunit: P795_5105.
(7) Xanthine <=> Urate. Reaction R02103 (P795_5100, P795_5105), as in step 1 of reaction sequence 22.

## Reaction sequence 25
(1) L-Glutamate <=> N-Acetyl-L-glutamate. Acetyl-CoA + L-Glutamate <=> CoA + N-Acetyl-L-glutamate (R00259, EC 2.3.1.1). Catalysed by glutamate N-acetyltransferase / amino-acid N-acetyltransferase: P795_14150; amino-acid N-acetyltransferase: P795_17080.
(2) N-Acetyl-L-glutamate <=> N-Acetyl-L-glutamate 5-phosphate. ATP + N-Acetyl-L-glutamate <=> ADP + N-Acetyl-L-glutamate 5-phosphate (R02649, EC 2.7.2.8). Catalysed by acetylglutamate kinase: P795_13325.
(3) N-Acetyl-L-glutamate 5-phosphate <=> N-Acetyl-L-glutamate 5-semialdehyde. N-Acetyl-L-glutamate 5-semialdehyde + Orthophosphate + NADP+ <=> N-Acetyl-L-glutamate 5-phosphate + NADPH + H+ (R03443, EC 1.2.1.38). Catalysed by N-acetyl-gamma-glutamyl-phosphate reductase: P795_7335.
(4) N-Acetyl-L-glutamate 5-semialdehyde <=> N-Acetylornithine. N-Acetylornithine + 2-Oxoglutarate <=> N-Acetyl-L-glutamate 5-semialdehyde + L-Glutamate (R02283, EC 2.6.1.11). Catalysed by acetylornithine/N-succinyldiaminopimelate aminotransferase: P795_7205.
(5) N-Acetylornithine <=> L-Ornithine. N-Acetylornithine + L-Glutamate <=> L-Ornithine + N-Acetyl-L-glutamate (R02282, EC 2.3.1.35). Catalysed by glutamate N-acetyltransferase / amino-acid N-acetyltransferase: P795_14150.

## Reaction sequence 26
(1) IMP <=> Xanthosine 5'-phosphate. IMP + NAD+ + H2O <=> Xanthosine 5'-phosphate + NADH + H+ (R01130, EC 1.1.1.205). Catalysed by IMP dehydrogenase: P795_0815.
(2) Xanthosine 5'-phosphate <=> GMP. ATP + Xanthosine 5'-phosphate + Ammonia <=> AMP + Diphosphate + GMP (R01230, EC 6.3.5.2). Catalysed by GMP synthase (glutamine-hydrolysing): P795_16510, P795_6425. Alternatively: ATP + Xanthosine 5'-phosphate + L-Glutamine + H2O <=> AMP + Diphosphate + GMP + L-Glutamate (R01231, EC 6.3.5.2). Catalysed by GMP synthase (glutamine-hydrolysing): P795_16510, P795_6425.
(3) GMP <=> GDP. ATP + GMP <=> ADP + GDP (R00332, EC 2.7.4.8). Catalysed by guanylate kinase: P795_1545, P795_18275.
(4) GDP <=> GTP. ATP + GDP <=> ADP + GTP (R00330, EC 2.7.4.6). Catalysed by nucleoside-diphosphate kinase: P795_14800.

## Reaction sequence 27
(1) UMP <=> UDP. ATP + UMP <=> ADP + UDP (R00158, EC 2.7.4.22). Catalysed by uridylate kinase: P795_6985.
(2) UDP <=> UTP. ATP + UDP <=> ADP + UTP (R00156, EC 2.7.4.6). Catalysed by nucleoside-diphosphate kinase: P795_14800.
(3) UTP <=> CTP. ATP + UTP + Ammonia <=> ADP + Orthophosphate + CTP (R00571, EC 6.3.4.2). Catalysed by CTP synthase: P795_7405. Alternatively: ATP + UTP + L-Glutamine + H2O <=> ADP + Orthophosphate + CTP + L-Glutamate (R00573, EC 6.3.4.2). Catalysed by CTP synthase: P795_7405.
(4) CTP <=> CDP. ATP + CDP <=> ADP + CTP (R00570, EC 2.7.4.6). Catalysed by nucleoside-diphosphate kinase: P795_14800.

## Reaction sequence 28
(1) D-Fructose 6-phosphate + D-Glyceraldehyde 3-phosphate <=> D-Erythrose 4-phosphate + D-Xylulose 5-phosphate (R01067, EC 2.2.1.1). Catalysed by transketolase: P795_12855, P795_12860, P795_9570.
(2) D-Erythrose 4-phosphate + D-Fructose 6-phosphate <=> Sedoheptulose 7-phosphate + D-Glyceraldehyde 3-phosphate. Sedoheptulose 7-phosphate + D-Glyceraldehyde 3-phosphate <=> D-Erythrose 4-phosphate + D-Fructose 6-phosphate (R08575, EC 2.2.1.2). Catalysed by transaldolase: P795_6670.
(3) Sedoheptulose 7-phosphate + D-Glyceraldehyde 3-phosphate <=> D-Ribose 5-phosphate + D-Xylulose 5-phosphate (R01641, EC 2.2.1.1). Catalysed by transketolase: P795_12855, P795_12860, P795_9570.
(4) D-Xylulose 5-phosphate <=> D-Ribulose 5-phosphate. D-Ribulose 5-phosphate <=> D-Xylulose 5-phosphate (R01529, EC 5.1.3.1). Catalysed by ribulose-phosphate 3-epimerase: P795_14190.
(5) D-Ribulose 5-phosphate <=> D-Ribose 5-phosphate. D-Ribose 5-phosphate <=> D-Ribulose 5-phosphate (R01056, EC 5.3.1.6). Catalysed by ribose 5-phosphate isomerase A: P795_7320.

## Reaction sequence 29
(1) Pantothenate <=> D-4'-Phosphopantothenate. ATP + Pantothenate <=> ADP + D-4'-Phosphopantothenate (R03018, EC 2.7.1.33). Catalysed by type III pantothenate kinase: P795_13720.
(2) D-4'-Phosphopantothenate <=> (R)-4'-Phosphopantothenoyl-L-cysteine. CTP + D-4'-Phosphopantothenate + L-Cysteine <=> CMP + Diphosphate + (R)-4'-Phosphopantothenoyl-L-cysteine (R04231, EC 6.3.2.5). Catalysed by phosphopantothenoylcysteine decarboxylase / phosphopantothenate---cysteine ligase: P795_2555.
(3) (R)-4'-Phosphopantothenoyl-L-cysteine <=> Pantetheine 4'-phosphate. (R)-4'-Phosphopantothenoyl-L-cysteine <=> Pantetheine 4'-phosphate + CO2 (R03269, EC 4.1.1.36). Catalysed by phosphopantothenoylcysteine decarboxylase / phosphopantothenate---cysteine ligase: P795_2555.
(4) Pantetheine 4'-phosphate <=> Dephospho-CoA. ATP + Pantetheine 4'-phosphate <=> Diphosphate + Dephospho-CoA (R03035, EC 2.7.7.3). Catalysed by pantetheine-phosphate adenylyltransferase: P795_13490.
(5) Dephospho-CoA <=> CoA. ATP + Dephospho-CoA <=> ADP + CoA (R00130, EC 2.7.1.24). Catalysed by dephospho-CoA kinase: P795_15645.

## Reaction sequence 30
(1) Pimeloyl-[acyl-carrier protein] <=> 8-Amino-7-oxononanoate. Pimeloyl-[acyl-carrier protein] + L-Alanine <=> 8-Amino-7-oxononanoate + Acyl-carrier protein + CO2 (R10124, EC 2.3.1.47). Catalysed by 8-amino-7-oxononanoate synthase: P795_13655.
(2) New starting compound: Pimeloyl-CoA <=> 8-Amino-7-oxononanoate. Pimeloyl-CoA + L-Alanine <=> 8-Amino-7-oxononanoate + CoA + CO2 (R03210, EC 2.3.1.47). Catalysed by 8-amino-7-oxononanoate synthase: P795_13655.
(3) 8-Amino-7-oxononanoate <=> 7,8-Diaminononanoate. S-Adenosyl-L-methionine + 8-Amino-7-oxononanoate <=> S-Adenosyl-4-methylthio-2-oxobutanoate + 7,8-Diaminononanoate (R03231, EC 2.6.1.62). Catalysed by adenosylmethionine---8-amino-7-oxononanoate aminotransferase: P795_13660.
(4) 7,8-Diaminononanoate <=> Dethiobiotin. ATP + 7,8-Diaminononanoate + CO2 <=> ADP + Orthophosphate + Dethiobiotin (R03182, EC 6.3.3.3). Catalysed by dethiobiotin synthetase: P795_13645.
(5) Dethiobiotin <=> Biotin. Dethiobiotin + Sulfur donor + 2 S-Adenosyl-L-methionine + 2 e- + 2 H+ <=> Biotin + 2 L-Methionine + 2 5'-Deoxyadenosine (R01078, EC 2.8.1.6). Catalysed by biotin synthase: P795_9630.

## Reaction sequence 31
(1) 3,4-Dihydroxyphenylacetate <=> 2-Hydroxy-5-carboxymethylmuconate semialdehyde. 3,4-Dihydroxyphenylacetate + Oxygen <=> 2-Hydroxy-5-carboxymethylmuconate semialdehyde (R03303, EC 1.13.11.15). Catalysed by 3,4-dihydroxyphenylacetate 2,3-dioxygenase: P795_8030.
(2) 2-Hydroxy-5-carboxymethylmuconate semialdehyde <=> 5-Carboxymethyl-2-hydroxymuconate. 2-Hydroxy-5-carboxymethylmuconate semialdehyde + NAD+ + H2O <=> 5-Carboxymethyl-2-hydroxymuconate + NADH + H+ (R04418, EC 1.2.1.60). Catalysed by 5-carboxymethyl-2-hydroxymuconic-semialdehyde dehydrogenase: P795_8025.
(3) 5-Carboxymethyl-2-hydroxymuconate <=> 5-Carboxy-2-oxohept-3-enedioate (R04379, EC 5.3.3.10). Catalysed by 5-carboxymethyl-2-hydroxymuconate isomerase: P795_6470, P795_8035.
(4) 5-Carboxy-2-oxohept-3-enedioate <=> 2-Hydroxyhepta-2,4-dienedioate. 5-Carboxy-2-oxohept-3-enedioate <=> 2-Hydroxyhepta-2,4-dienedioate + CO2 (R04380, EC 4.1.1.68). Catalysed by 5-oxopent-3-ene-1,2,5-tricarboxylate decarboxylase / 2-hydroxyhepta-2,4-diene-1,7-dioate isomerase: P795_8015, P795_8020.
(5) 2-Hydroxyhepta-2,4-dienedioate <=> 2-Oxohept-3-enedioate. 2-Oxohept-3-enedioate <=> 2-Hydroxyhepta-2,4-dienedioate (R04134, EC 5.3.3.-). Catalysed by 5-oxopent-3-ene-1,2,5-tricarboxylate decarboxylase / 2-hydroxyhepta-2,4-diene-1,7-dioate isomerase: P795_8015, P795_8020.

## Reaction sequence 32
(1) L-Arginine <=> N2-Succinyl-L-arginine. Succinyl-CoA + L-Arginine <=> CoA + N2-Succinyl-L-arginine (R00832, EC 2.3.1.109). Catalysed by arginine N-succinyltransferase: P795_11905, P795_1745.
(2) N2-Succinyl-L-arginine <=> N2-Succinyl-L-ornithine. N2-Succinyl-L-arginine + 2 H2O <=> N2-Succinyl-L-ornithine + CO2 + 2 Ammonia (R04189, EC 3.5.3.23). Catalysed by succinylarginine dihydrolase: P795_1755.
(3) N2-Succinyl-L-ornithine <=> N-Succinyl-L-glutamate 5-semialdehyde. N2-Succinyl-L-ornithine + 2-Oxoglutarate <=> N-Succinyl-L-glutamate 5-semialdehyde + L-Glutamate (R04217, EC 2.6.1.81). Catalysed by succinylornithine aminotransferase: P795_11910, P795_1740.
(4) N-Succinyl-L-glutamate 5-semialdehyde <=> N-Succinyl-L-glutamate. N-Succinyl-L-glutamate 5-semialdehyde + NAD+ + H2O <=> N-Succinyl-L-glutamate + NADH + H+ (R05049, EC 1.2.1.71). Catalysed by succinylglutamic semialdehyde dehydrogenase: P795_1750.
(5) N-Succinyl-L-glutamate <=> L-Glutamate. N-Succinyl-L-glutamate + H2O <=> L-Glutamate + Succinate (R00411, EC 3.5.1.96). Catalysed by succinylglutamate desuccinylase: P795_1760.

## Reaction sequence 33
(1) IMP <=> N6-(1,2-Dicarboxyethyl)-AMP. GTP + IMP + L-Aspartate <=> GDP + Orthophosphate + N6-(1,2-Dicarboxyethyl)-AMP (R01135, EC 6.3.4.4). Catalysed by adenylosuccinate synthase: P795_11590.
(2) N6-(1,2-Dicarboxyethyl)-AMP <=> AMP. N6-(1,2-Dicarboxyethyl)-AMP <=> Fumarate + AMP (R01083, EC 4.3.2.2). Catalysed by adenylosuccinate lyase: P795_4750.
(3) AMP <=> ADP. ATP + AMP <=> 2 ADP (R00127, EC 2.7.4.3). Catalysed by adenylate kinase: P795_12590.
(4) ADP <=> ATP. ATP + NDP <=> ADP + Nucleoside triphosphate (R00331, EC 2.7.4.6). Catalysed by nucleoside-diphosphate kinase: P795_14800.

## Reaction sequence 34
(1) D-Ribulose 5-phosphate <=> D-Arabinose 5-phosphate. D-Arabinose 5-phosphate <=> D-Ribulose 5-phosphate (R01530, EC 5.3.1.13). Catalysed by arabinose-5-phosphate isomerase: P795_11260.
(2) D-Arabinose 5-phosphate <=> 3-Deoxy-D-manno-octulosonate 8-phosphate. 3-Deoxy-D-manno-octulosonate 8-phosphate + Orthophosphate <=> Phosphoenolpyruvate + D-Arabinose 5-phosphate + H2O (R03254, EC 2.5.1.55). Catalysed by 2-dehydro-3-deoxyphosphooctonate aldolase (KDO 8-P synthase): P795_7410.
(3) 3-Deoxy-D-manno-octulosonate 8-phosphate <=> 3-Deoxy-D-manno-octulosonate. 3-Deoxy-D-manno-octulosonate 8-phosphate + H2O <=> 3-Deoxy-D-manno-octulosonate + Orthophosphate (R03350, EC 3.1.3.45). Catalysed by 3-deoxy-D-manno-octulosonate 8-phosphate phosphatase (KDO 8-P phosphatase): P795_11255.
(4) 3-Deoxy-D-manno-octulosonate <=> CMP-3-deoxy-D-manno-octulosonate. CTP + 3-Deoxy-D-manno-octulosonate <=> Diphosphate + CMP-3-deoxy-D-manno-octulosonate (R03351, EC 2.7.7.38). Catalysed by 3-deoxy-manno-octulosonate cytidylyltransferase (CMP-KDO synthetase): P795_9380.

## Reaction sequence 35 (genes listed for only part of it)
(1) L-Histidine <=> Urocanate. L-Histidine <=> Urocanate + Ammonia (R01168, EC 4.3.1.3). Catalysed by histidine ammonia-lyase: P795_0370.
(2) Urocanate <=> 4-Imidazolone-5-propanoate. 4-Imidazolone-5-propanoate <=> Urocanate + H2O (R02914, EC 4.2.1.49). Catalysed by urocanate hydratase: P795_0365.
(3) 4-Imidazolone-5-propanoate <=> N-Formimino-L-glutamate. 4-Imidazolone-5-propanoate + H2O <=> N-Formimino-L-glutamate (R02288, EC 3.5.2.7). Catalysed by imidazolonepropionase: P795_0380.
(4) N-Formimino-L-glutamate <=> N-Formyl-L-glutamate. Reaction R02286. No gene is listed for this step.
(5) N-Formyl-L-glutamate <=> L-Glutamate. Reaction R00525. No gene is listed for this step.
* Alternative to steps 4-5: N-Formimino-L-glutamate <=> L-Glutamate. N-Formimino-L-glutamate + H2O <=> L-Glutamate + Formamide (R02285, EC 3.5.3.8). Catalysed by formiminoglutamase: P795_0385.

## Reaction sequence 36
(1) Catechol <=> cis,cis-Muconate. Catechol + Oxygen <=> cis,cis-Muconate (R00817, EC 1.13.11.1). Catalysed by catechol 1,2-dioxygenase: P795_7675.
(2) cis,cis-Muconate <=> (S)-5-Oxo-2,5-dihydrofuran-2-acetate (R06989, EC 5.5.1.1). Catalysed by muconate cycloisomerase: P795_7685.
(3) (S)-5-Oxo-2,5-dihydrofuran-2-acetate <=> 2-Oxo-2,3-dihydrofuran-5-acetate (R06990, EC 5.3.3.4). Catalysed by muconolactone D-isomerase: P795_7680.
(4) 2-Oxo-2,3-dihydrofuran-5-acetate <=> 3-Oxoadipate. 2-Oxo-2,3-dihydrofuran-5-acetate + H2O <=> 3-Oxoadipate (R02991, EC 3.1.1.24). Catalysed by 3-oxoadipate enol-lactonase: P795_7460, P795_7650.

## Reaction sequence 37
(1) 3-Methyl-2-oxobutanoic acid + Acetyl-CoA <=> alpha-Isopropylmalate. alpha-Isopropylmalate + CoA <=> Acetyl-CoA + 3-Methyl-2-oxobutanoic acid + H2O (R01213, EC 2.3.3.13). Catalysed by 2-isopropylmalate synthase: P795_14925.
(2) alpha-Isopropylmalate => (2R,3S)-3-Isopropylmalate. alpha-Isopropylmalate <=> 2-Isopropylmaleate + H2O (R03968, EC 4.2.1.33). Catalysed by 3-isopropylmalate/(R)-2-methylmalate dehydratase large subunit: P795_15215; 3-isopropylmalate/(R)-2-methylmalate dehydratase small subunit: P795_15210. Then: (2R,3S)-3-Isopropylmalate <=> 2-Isopropylmaleate + H2O (R04001, EC 4.2.1.33). Catalysed by 3-isopropylmalate/(R)-2-methylmalate dehydratase large subunit: P795_15215; 3-isopropylmalate/(R)-2-methylmalate dehydratase small subunit: P795_15210.
(3) (2R,3S)-3-Isopropylmalate <=> 4-Methyl-2-oxopentanoate. (2R,3S)-3-Isopropylmalate + NAD+ <=> (2S)-2-Isopropyl-3-oxosuccinate + NADH + H+ (R04426, EC 1.1.1.85). Catalysed by 3-isopropylmalate dehydrogenase: P795_15200. Then: 4-Methyl-2-oxopentanoate + CO2 <=> (2S)-2-Isopropyl-3-oxosuccinate (R01652). Non-enzymatic.

## Reaction sequence 38
(1) D-Glucose 1-phosphate <=> dTDP-glucose. dTTP + D-Glucose 1-phosphate <=> Diphosphate + dTDP-glucose (R02328, EC 2.7.7.24). Catalysed by glucose-1-phosphate thymidylyltransferase: P795_16930, P795_2660.
(2) dTDP-glucose <=> dTDP-4-oxo-6-deoxy-D-glucose. dTDP-glucose <=> dTDP-4-oxo-6-deoxy-D-glucose + H2O (R06513, EC 4.2.1.46). Catalysed by dTDP-glucose 4,6-dehydratase: P795_16940.
(3) dTDP-4-oxo-6-deoxy-D-glucose <=> dTDP-4-dehydro-beta-L-rhamnose (R06514, EC 5.1.3.13). Catalysed by dTDP-4-dehydrorhamnose 3,5-epimerase: P795_16925.
(4) dTDP-4-dehydro-beta-L-rhamnose <=> dTDP-L-rhamnose. dTDP-L-rhamnose + NADP+ <=> dTDP-4-dehydro-beta-L-rhamnose + NADPH + H+ (R02777, EC 1.1.1.133). Catalysed by dTDP-4-dehydrorhamnose reductase: P795_16935.

## Reaction sequence 39
(1) Octanoyl-[acp] <=> [Lipoyl-carrier protein E2]-N6-octanoyl-L-lysine. Octanoyl-[acp] + Lipoyl-carrier protein E2 <=> [Lipoyl-carrier protein E2]-N6-octanoyl-L-lysine + Acyl-carrier protein (R12427, EC 2.3.1.181). Catalysed by lipoyl(octanoyl) transferase: P795_3550.
(2) [Lipoyl-carrier protein E2]-N6-octanoyl-L-lysine <=> Enzyme N6-(dihydrolipoyl)lysine. [Lipoyl-carrier protein E2]-N6-octanoyl-L-lysine + [Fe-S] cluster scaffold protein carrying a [4Fe-4S]2+ cluster + 2 S-Adenosyl-L-methionine + 2 Reduced [2Fe-2S] ferredoxin + 8 H+ <=> Enzyme N6-(dihydrolipoyl)lysine + [Fe-S] cluster scaffold protein + 2 Hydrogen sulfide + 4 Fe2+ + 2 L-Methionine + 2 5'-Deoxyadenosine + 2 Oxidized [2Fe-2S] ferredoxin (R12423, EC 2.8.1.8). Catalysed by lipoyl synthase: P795_5245, P795_8735.
(3) From the substrate of step 1: Octanoyl-[acp] <=> [Glycine cleavage system H]-N6-octanoyl-L-lysine. Octanoyl-[acp] + Glycine cleavage system H <=> [Glycine cleavage system H]-N6-octanoyl-L-lysine + Acyl-carrier protein (R12428, EC 2.3.1.181). Catalysed by lipoyl(octanoyl) transferase: P795_3550.
(4) [Glycine cleavage system H]-N6-octanoyl-L-lysine <=> Dihydrolipoylprotein. [Glycine cleavage system H]-N6-octanoyl-L-lysine + [Fe-S] cluster scaffold protein carrying a [4Fe-4S]2+ cluster + 2 S-Adenosyl-L-methionine + 2 Reduced [2Fe-2S] ferredoxin + 8 H+ <=> Dihydrolipoylprotein + [Fe-S] cluster scaffold protein + 2 Hydrogen sulfide + 4 Fe2+ + 2 L-Methionine + 2 5'-Deoxyadenosine + 2 Oxidized [2Fe-2S] ferredoxin (R12424, EC 2.8.1.8). Catalysed by lipoyl synthase: P795_5245, P795_8735.

## Reaction sequence 40
(1) Hydroxyproline <=> cis-4-Hydroxy-D-proline (R03296, EC 5.1.1.8). Catalysed by 4-hydroxyproline epimerase: P795_10755.
(2) cis-4-Hydroxy-D-proline <=> 1-Pyrroline-4-hydroxy-2-carboxylate. cis-4-Hydroxy-D-proline + Acceptor <=> 1-Pyrroline-4-hydroxy-2-carboxylate + Reduced acceptor (R11428, EC 1.5.99.-). Catalysed by D-hydroxyproline dehydrogenase subunit beta: P795_10750; D-hydroxyproline dehydrogenase subunit alpha: P795_10740; D-hydroxyproline dehydrogenase subunit gamma: P795_10745.
(3) 1-Pyrroline-4-hydroxy-2-carboxylate <=> 2,5-Dioxopentanoate. 1-Pyrroline-4-hydroxy-2-carboxylate + H2O <=> 2,5-Dioxopentanoate + Ammonia (R02280, EC 3.5.4.22). Catalysed by 1-pyrroline-4-hydroxy-2-carboxylate deaminase: P795_10770.
(4) 2,5-Dioxopentanoate <=> 2-Oxoglutarate. 2,5-Dioxopentanoate + NADP+ + H2O <=> 2-Oxoglutarate + NADPH + H+ (R00264, EC 1.2.1.26). Catalysed by 2,5-dioxopentanoate dehydrogenase: P795_10725, P795_11815, P795_7720, P795_8080.

## Reaction sequence 41
(1) GMP <=> Guanosine. GMP + H2O <=> Guanosine + Orthophosphate (R01227, EC 3.1.3.5, 3.1.3.-). Catalysed by 5'-nucleotidase: P795_8410; 5'/3'-nucleotidase: P795_4790; GMP/IMP 5'-nucleotidase: P795_7060.
(2) Guanosine <=> Guanine. Guanosine + Orthophosphate <=> Guanine + alpha-D-Ribose 1-phosphate (R02147, EC 2.4.2.1). Catalysed by purine-nucleoside/S-methyl-5'-thioadenosine phosphorylase / adenosine deaminase: P795_13505; purine/pyrimidine-nucleoside phosphorylase: P795_15660.
(3) Guanine <=> Xanthine. Guanine + H2O <=> Xanthine + Ammonia (R01676, EC 3.5.4.3). Catalysed by guanine deaminase: P795_10815, P795_17270.
(4) Xanthine <=> Urate. Reaction R02103 (P795_5100, P795_5105), as in step 1 of reaction sequence 22.

## Reaction sequence 42
(1) 5-(2-Hydroxyethyl)-4-methylthiazole <=> 4-Methyl-5-(2-phosphooxyethyl)thiazole. ATP + 5-(2-Hydroxyethyl)-4-methylthiazole <=> ADP + 4-Methyl-5-(2-phosphooxyethyl)thiazole (R04448, EC 2.7.1.50). Catalysed by hydroxyethylthiazole kinase: P795_6475.
(2) New starting compound: 4-Amino-5-hydroxymethyl-2-methylpyrimidine <=> 4-Amino-2-methyl-5-(phosphooxymethyl)pyrimidine. ATP + 4-Amino-5-hydroxymethyl-2-methylpyrimidine <=> ADP + 4-Amino-2-methyl-5-(phosphooxymethyl)pyrimidine (R03471, EC 2.7.1.49). Catalysed by hydroxymethylpyrimidine/phosphomethylpyrimidine kinase: P795_13585.
(3) 4-Amino-2-methyl-5-(phosphooxymethyl)pyrimidine <=> 4-Amino-5-hydroxymethyl-2-methylpyrimidine diphosphate. ATP + 4-Amino-2-methyl-5-(phosphooxymethyl)pyrimidine <=> ADP + 4-Amino-5-hydroxymethyl-2-methylpyrimidine diphosphate (R04509, EC 2.7.4.7). Catalysed by hydroxymethylpyrimidine/phosphomethylpyrimidine kinase: P795_13585.
(4) 4-Amino-5-hydroxymethyl-2-methylpyrimidine diphosphate + 4-Methyl-5-(2-phosphooxyethyl)thiazole <=> Thiamin monophosphate. 4-Amino-5-hydroxymethyl-2-methylpyrimidine diphosphate + 4-Methyl-5-(2-phosphooxyethyl)thiazole <=> Diphosphate + Thiamin monophosphate (R03223, EC 2.5.1.3). Catalysed by thiamine-phosphate pyrophosphorylase: P795_4625.

## Reaction sequence 43
(1) 1,6-Anhydro-N-acetyl-beta-muramate <=> N-Acetylmuramic acid 6-phosphate. ATP + 1,6-Anhydro-N-acetyl-beta-muramate + H2O <=> ADP + N-Acetylmuramic acid 6-phosphate (R12755, EC 2.7.1.170). Catalysed by anhydro-N-acetylmuramic acid kinase: P795_0065.
(2) N-Acetylmuramic acid 6-phosphate <=> N-Acetylmuramate. N-Acetylmuramic acid 6-phosphate + H2O <=> N-Acetylmuramate + Orthophosphate (R11785, EC 3.1.3.105). Catalysed by N-acetyl-D-muramate 6-phosphate phosphatase: P795_17060.
(3) N-Acetylmuramate <=> N-Acetylmuramic acid alpha-1-phosphate. N-Acetylmuramate + ATP <=> N-Acetylmuramic acid alpha-1-phosphate + ADP (R11024, EC 2.7.1.221). Catalysed by N-acetylmuramate 1-kinase: P795_9425.
(4) N-Acetylmuramic acid alpha-1-phosphate <=> UDP-N-acetylmuramate. N-Acetylmuramic acid alpha-1-phosphate + UTP <=> UDP-N-acetylmuramate + Diphosphate (R11025, EC 2.7.7.99). Catalysed by N-acetyl-alpha-D-muramate 1-phosphate uridylyltransferase: P795_9420.

## Reaction sequence 44
(1) 3-Phospho-D-glycerate <=> 3-Phosphonooxypyruvate. 3-Phospho-D-glycerate + NAD+ <=> 3-Phosphonooxypyruvate + NADH + H+ (R01513, EC 1.1.1.95). Catalysed by D-3-phosphoglycerate dehydrogenase / 2-oxoglutarate reductase: P795_1645, P795_7910.
(2) 3-Phosphonooxypyruvate <=> O-Phospho-L-serine. O-Phospho-L-serine + 2-Oxoglutarate <=> 3-Phosphonooxypyruvate + L-Glutamate (R04173, EC 2.6.1.52). Catalysed by phosphoserine aminotransferase: P795_4050.
(3) O-Phospho-L-serine <=> L-Serine. O-Phospho-L-serine + H2O <=> L-Serine + Orthophosphate (R00582, EC 3.1.3.3). Catalysed by phosphoserine phosphatase: P795_0455; phosphoserine / homoserine phosphotransferase: P795_3275.

## Reaction sequence 45
(1) Chorismate <=> Prephenate (R01715, EC 5.4.99.5). Catalysed by chorismate mutase: P795_6530; chorismate mutase / prephenate dehydratase: P795_5530.
(2) Prephenate <=> Phenylpyruvate. Prephenate <=> Phenylpyruvate + H2O + CO2 (R01373, EC 4.2.1.51). Catalysed by chorismate mutase / prephenate dehydratase: P795_5530.
(3) Phenylpyruvate <=> L-Phenylalanine. L-Phenylalanine + 2-Oxoglutarate <=> Phenylpyruvate + L-Glutamate (R00694, EC 2.6.1.1, 2.6.1.57, 2.6.1.9). Catalysed by aspartate aminotransferase: P795_4405; histidinol-phosphate aminotransferase: P795_14270; aromatic-amino-acid transaminase: P795_16850.

## Reaction sequence 46
(1) Chorismate <=> Prephenate. Reaction R01715 (P795_6530, P795_5530), as in step 1 of reaction sequence 45.
(2) Prephenate <=> L-Arogenate. Oxaloacetate + L-Arogenate <=> L-Aspartate + Prephenate (R01731, EC 2.6.1.57). Catalysed by aromatic-amino-acid transaminase: P795_16850.
(3) L-Arogenate <=> L-Tyrosine. L-Arogenate + NAD+ <=> L-Tyrosine + CO2 + NADH + H+ (R00732, EC 1.3.1.43). Catalysed by cyclohexadieny/prephenate dehydrogenase / 3-phosphoshikimate 1-carboxyvinyltransferase: P795_5535.

## Reaction sequence 47
(1) L-Glutamate <=> L-Glutamyl 5-phosphate. ATP + L-Glutamate <=> ADP + L-Glutamyl 5-phosphate (R00239, EC 2.7.2.11). Catalysed by glutamate 5-kinase: P795_4460.
(2) L-Glutamyl 5-phosphate <=> L-Glutamate 5-semialdehyde. L-Glutamate 5-semialdehyde + Orthophosphate + NADP+ <=> L-Glutamyl 5-phosphate + NADPH + H+ (R03313, EC 1.2.1.41). Catalysed by glutamate-5-semialdehyde dehydrogenase: P795_14840.
(3) L-Glutamate 5-semialdehyde <=> (S)-1-Pyrroline-5-carboxylate. L-Glutamate 5-semialdehyde <=> (S)-1-Pyrroline-5-carboxylate + H2O (R03314). Non-enzymatic.
(4) (S)-1-Pyrroline-5-carboxylate <=> L-Proline. L-Proline + NADP+ <=> (S)-1-Pyrroline-5-carboxylate + NADPH + H+ (R01251, EC 1.5.1.2). Catalysed by pyrroline-5-carboxylate reductase: P795_11315, P795_14370.

## Reaction sequence 48
(1) Choline <=> Betaine aldehyde. Choline + Acceptor <=> Betaine aldehyde + Reduced acceptor (R01025, EC 1.1.99.1). Catalysed by choline dehydrogenase: P795_13075.
(2) Betaine aldehyde <=> Betaine. Betaine aldehyde + NAD+ + H2O <=> Betaine + NADH + 2 H+ (R02565, EC 1.2.1.8). Catalysed by betaine-aldehyde dehydrogenase: P795_11920, P795_13070. Alternatively: Betaine aldehyde + NADP+ + H2O <=> Betaine + NADPH + 2 H+ (R02566, EC 1.2.1.8). Catalysed by betaine-aldehyde dehydrogenase: P795_11920, P795_13070.

## Reaction sequence 49
(1) Phosphatidate <=> CDP-diacylglycerol. CTP + Phosphatidate <=> Diphosphate + CDP-diacylglycerol (R01799, EC 2.7.7.41). Catalysed by phosphatidate cytidylyltransferase: P795_7000.
(2) CDP-diacylglycerol <=> Phosphatidylserine. CDP-diacylglycerol + L-Serine <=> CMP + Phosphatidylserine (R01800, EC 2.7.8.8). Catalysed by CDP-diacylglycerol---serine O-phosphatidyltransferase: P795_2325.

Name of this pathway: Metabolic pathways - Acinetobacter baumannii ZW85-1
KEGG pathway abaz01100
